Pathway: Metabolic pathways - Aquaspirillum sp. LM1 (part 5 of 8)
KEGG pathway aql01100
Organism: Aquaspirillum sp. LM1 (Prokaryotes > Bacteria > Betaproteobacteria > Aquaspirillum)
The steps and any description are KEGG's general ones. This genome's genes are matched to them by orthology.
Only part of this genome's gene assignments is listed here.

Ubiquinone biosynthesis, O2-independent, prokaryotes, chorismate (+ polyprenyl-PP) => ubiquinol (module M00989, partly present):
Step 6: 2-Polyprenyl-6-methoxyphenol <=> 2-Methoxy-6-all-trans-polyprenyl-1,4-benzoquinol. 2-Polyprenyl-6-methoxyphenol + Prephenate + Acceptor <=> 2-Methoxy-6-all-trans-polyprenyl-1,4-benzoquinol + Phenylpyruvate + CO2 + Reduced acceptor (R13440, EC 1.97.1.15). Catalysed by 2-(all-trans-polyprenyl)phenol 6-hydroxylase (prephenate) UbiU: BXU06_02490; 2-(all-trans-polyprenyl)phenol 6-hydroxylase (prephenate) UbiV: BXU06_02495.
Step 7: 2-Methoxy-6-all-trans-polyprenyl-1,4-benzoquinol <=> 5-Methoxy-2-methyl-3-(all-trans-polyprenyl)benzene-1,4-diol. Reaction R09737 (BXU06_12480), as in step 7 of module M00117.
Step 8: 5-Methoxy-2-methyl-3-(all-trans-polyprenyl)benzene-1,4-diol <=> 3-Demethylubiquinol. 5-Methoxy-2-methyl-3-(all-trans-polyprenyl)benzene-1,4-diol + Prephenate + Acceptor <=> 3-Demethylubiquinol + Phenylpyruvate + CO2 + Reduced acceptor (R13441, EC 1.97.1.15). Catalysed by 2-(all-trans-polyprenyl)phenol 6-hydroxylase (prephenate) UbiU: BXU06_02490; 2-(all-trans-polyprenyl)phenol 6-hydroxylase (prephenate) UbiV: BXU06_02495.
Step 9: 3-Demethylubiquinol <=> Ubiquinol. Reaction R12657 (BXU06_07480), as in step 9 of module M00117.

Trans-cinnamate degradation, trans-cinnamate => acetyl-CoA (module M00545, partly present):
Step 1: trans-Cinnamate <=> cis-3-(3-Carboxyethenyl)-3,5-cyclohexadiene-1,2-diol. trans-Cinnamate + Oxygen + NADH + H+ <=> cis-3-(3-Carboxyethenyl)-3,5-cyclohexadiene-1,2-diol + NAD+ (R06783, EC 1.14.12.19). Catalysed by 3-phenylpropionate/trans-cinnamate dioxygenase ferredoxin reductase component: BXU06_16210; 3-phenylpropionate/trans-cinnamate dioxygenase subunit alpha: BXU06_16235; 3-phenylpropionate/trans-cinnamate dioxygenase subunit beta: BXU06_16230.
Step 2: cis-3-(3-Carboxyethenyl)-3,5-cyclohexadiene-1,2-diol <=> trans-2,3-Dihydroxycinnamate. cis-3-(3-Carboxyethenyl)-3,5-cyclohexadiene-1,2-diol + NAD+ <=> trans-2,3-Dihydroxycinnamate + NADH + H+ (R06785, EC 1.3.1.87). Catalysed by 2,3-dihydroxy-2,3-dihydrophenylpropionate dehydrogenase: BXU06_16220.
Step 3: From the substrate of step 1: trans-Cinnamate <=> trans-3-Hydroxycinnamate. Reaction R06781.
Step 4: trans-3-Hydroxycinnamate <=> trans-2,3-Dihydroxycinnamate. Reaction R06787.
Step 5: trans-2,3-Dihydroxycinnamate <=> 2-Hydroxy-6-ketononatrienedioate. trans-2,3-Dihydroxycinnamate + Oxygen <=> 2-Hydroxy-6-ketononatrienedioate (R06788, EC 1.13.11.16). Catalysed by 2,3-dihydroxyphenylpropionate 1,2-dioxygenase: BXU06_16215, mhpB (BXU06_17035).
Step 6: 2-Hydroxy-6-ketononatrienedioate <=> 2-Hydroxy-2,4-pentadienoate. 2-Hydroxy-6-ketononatrienedioate + H2O <=> 2-Hydroxy-2,4-pentadienoate + Fumarate (R06789, EC 3.7.1.14). Catalysed by 2-hydroxy-6-oxonona-2,4-dienedioate hydrolase: BXU06_16245, BXU06_17085.
Step 7: 2-Hydroxy-2,4-pentadienoate <=> 4-Hydroxy-2-oxopentanoate. Reaction R02601 (BXU06_16250, BXU06_17055, BXU06_16875), as in step 5 of module M00569.
Step 8: 4-Hydroxy-2-oxopentanoate <=> Acetaldehyde. Reaction R00750 (BXU06_16260, BXU06_16885, BXU06_17065), as in step 6 of module M00569.
Step 9: Acetaldehyde <=> Acetyl-CoA. Reaction R00228 (BXU06_16255, BXU06_16880, BXU06_17060), as in step 7 of module M00569.

Formaldehyde assimilation, serine pathway (module M00346, partly present):
Step 1: Glycine <=> L-Serine. 5,10-Methylenetetrahydrofolate + Glycine + H2O <=> Tetrahydrofolate + L-Serine (R00945, EC 2.1.2.1). Catalysed by glycine hydroxymethyltransferase: glyA (BXU06_09435).
Step 2: L-Serine <=> Hydroxypyruvate. Reaction R00588.
Step 3: Hydroxypyruvate <=> D-Glycerate. D-Glycerate + NAD+ <=> Hydroxypyruvate + NADH + H+ (R01388, EC 1.1.1.29). Catalysed by glycerate dehydrogenase: BXU06_12715.
Step 4: D-Glycerate <=> 2-Phospho-D-glycerate. D-Glycerate + ATP <=> 2-Phospho-D-glycerate + ADP (R08572, EC 2.7.1.165). Catalysed by glycerate 2-kinase: BXU06_13775.
Step 5: 2-Phospho-D-glycerate <=> Phosphoenolpyruvate. Reaction R00658 (BXU06_10970), as in step 9 of module M00001.
Step 6: Phosphoenolpyruvate <=> Oxaloacetate. Reaction R00345 (BXU06_00065), as in step 3 of module M00173.
Step 7: Oxaloacetate <=> (S)-Malate. Reaction R00342 (BXU06_03455), as in step 10 of module M00009.
Step 8: (S)-Malate <=> L-Malyl-CoA. Reaction R01256.
Step 9: L-Malyl-CoA <=> Glyoxylate. Reaction R00473.
Step 10: Glyoxylate <=> Glycine. Reaction R00588.

De novo pyrimidine biosynthesis, glutamine (+ PRPP) => UMP (module M00051, partly present):
Step 1: L-Glutamine <=> Carbamoyl phosphate. 2 ATP + L-Glutamine + HCO3- + H2O <=> 2 ADP + Orthophosphate + L-Glutamate + Carbamoyl phosphate (R00575, EC 6.3.5.5). Catalysed by carbamoyl-phosphate synthase large subunit: carB (BXU06_11360); carbamoyl-phosphate synthase small subunit: BXU06_11370.
Step 2: Carbamoyl phosphate <=> N-Carbamoyl-L-aspartate. Carbamoyl phosphate + L-Aspartate <=> Orthophosphate + N-Carbamoyl-L-aspartate (R01397, EC 2.1.3.2). Catalysed by aspartate carbamoyltransferase catalytic subunit: BXU06_15315.
Step 3: N-Carbamoyl-L-aspartate <=> (S)-Dihydroorotate. (S)-Dihydroorotate + H2O <=> N-Carbamoyl-L-aspartate (R01993, EC 3.5.2.3). Catalysed by dihydroorotase: BXU06_13510.
Step 4: (S)-Dihydroorotate <=> Orotate. (S)-Dihydroorotate + Quinone <=> Orotate + Hydroquinone (R01868, EC 1.3.5.2). Catalysed by dihydroorotate dehydrogenase: BXU06_10485.
Step 5: Orotate + 5-Phospho-alpha-D-ribose 1-diphosphate <=> Orotidine 5'-phosphate. Orotidine 5'-phosphate + Diphosphate <=> Orotate + 5-Phospho-alpha-D-ribose 1-diphosphate (R01870, EC 2.4.2.10). Catalysed by orotate phosphoribosyltransferase: BXU06_13835.
Step 6: Orotidine 5'-phosphate <=> UMP. Orotidine 5'-phosphate <=> UMP + CO2 (R00965, EC 4.1.1.23). Catalysed by orotidine-5'-phosphate decarboxylase: BXU06_10920.

Phenylacetate degradation, phenylaxetate => acetyl-CoA/succinyl-CoA (module M00878, partly present):
Step 1: Phenylacetic acid <=> Phenylacetyl-CoA. ATP + Phenylacetic acid + CoA <=> AMP + Diphosphate + Phenylacetyl-CoA (R02539, EC 6.2.1.30). Catalysed by phenylacetate-CoA ligase: BXU06_01495.
Step 2: Phenylacetyl-CoA <=> 2-(1,2-Epoxy-1,2-dihydrophenyl)acetyl-CoA. Reaction R09838.
Step 3: 2-(1,2-Epoxy-1,2-dihydrophenyl)acetyl-CoA <=> 2-Oxepin-2(3H)-ylideneacetyl-CoA (R09837, EC 5.3.3.18). Catalysed by 2-(1,2-epoxy-1,2-dihydrophenyl)acetyl-CoA isomerase: BXU06_01480.
Step 4: 2-Oxepin-2(3H)-ylideneacetyl-CoA <=> 3-Oxo-5,6-dehydrosuberyl-CoA semialdehyde. Reaction R09836.
Step 5: 3-Oxo-5,6-dehydrosuberyl-CoA semialdehyde <=> 3-Oxo-5,6-dehydrosuberyl-CoA. Reaction R09820.
Step 6: 3-Oxo-5,6-dehydrosuberyl-CoA <=> 5-Carboxy-2-pentenoyl-CoA. 3-Oxo-5,6-dehydrosuberyl-CoA + CoA <=> 5-Carboxy-2-pentenoyl-CoA + Acetyl-CoA (R09839, EC 2.3.1.223). Catalysed by 2-(1,2-epoxy-1,2-dihydrophenyl)acetyl-CoA isomerase: BXU06_01480.
Step 7: 5-Carboxy-2-pentenoyl-CoA <=> (3S)-3-Hydroxyadipyl-CoA. 5-Carboxy-2-pentenoyl-CoA + H2O <=> (3S)-3-Hydroxyadipyl-CoA (R06942, EC 4.2.1.17). Catalysed by enoyl-CoA hydratase: BXU06_01510.
Step 8: (3S)-3-Hydroxyadipyl-CoA <=> 3-Oxoadipyl-CoA. (3S)-3-Hydroxyadipyl-CoA + NAD+ <=> 3-Oxoadipyl-CoA + NADH + H+ (R06941, EC 1.1.1.157). Catalysed by 3-hydroxybutyryl-CoA dehydrogenase: BXU06_01485, BXU06_03095.
Step 9: 3-Oxoadipyl-CoA <=> Succinyl-CoA. Succinyl-CoA + Acetyl-CoA <=> CoA + 3-Oxoadipyl-CoA (R00829, EC 2.3.1.16). Catalysed by acetyl-CoA acyltransferase: BXU06_07655.

Thiamine biosynthesis, prokaryotes, AIR (+ DXP/tyrosine) => TMP/TPP (module M00127, partly present):
Step 1: Sulfur-carrier protein <=> Adenylyl-[sulfur-carrier protein]. Reaction R07459.
Step 2: Adenylyl-[sulfur-carrier protein] <=> Thiocarboxy-[sulfur-carrier protein]. Reaction R07461.
Step 3: New starting compound: L-Tyrosine <=> Iminoglycine. Reaction R10246.
Step 4: 1-Deoxy-D-xylulose 5-phosphate + Iminoglycine + Thiocarboxy-[sulfur-carrier protein] <=> 2-[(2R,5Z)-2-Carboxy-4-methylthiazol-5(2H)-ylidene]ethyl phosphate. 1-Deoxy-D-xylulose 5-phosphate + Iminoglycine + Thiocarboxy-[sulfur-carrier protein] <=> 2-[(2R,5Z)-2-Carboxy-4-methylthiazol-5(2H)-ylidene]ethyl phosphate + Sulfur-carrier protein + 2 H2O (R10247, EC 2.8.1.10). Catalysed by thiazole synthase: BXU06_02250.
Step 5: 2-[(2R,5Z)-2-Carboxy-4-methylthiazol-5(2H)-ylidene]ethyl phosphate <=> 2-(2-Carboxy-4-methylthiazol-5-yl)ethyl phosphate. Reaction R09977.
Step 6: New starting compound: Aminoimidazole ribotide <=> 4-Amino-2-methyl-5-(phosphooxymethyl)pyrimidine. Aminoimidazole ribotide + S-Adenosyl-L-methionine <=> 4-Amino-2-methyl-5-(phosphooxymethyl)pyrimidine + 5'-Deoxyadenosine + L-Methionine + Formate + CO (R03472, EC 4.1.99.17). Catalysed by phosphomethylpyrimidine synthase: BXU06_15470.
Step 7: 4-Amino-2-methyl-5-(phosphooxymethyl)pyrimidine <=> 4-Amino-5-hydroxymethyl-2-methylpyrimidine diphosphate. ATP + 4-Amino-2-methyl-5-(phosphooxymethyl)pyrimidine <=> ADP + 4-Amino-5-hydroxymethyl-2-methylpyrimidine diphosphate (R04509, EC 2.7.4.7). Catalysed by hydroxymethylpyrimidine/phosphomethylpyrimidine kinase: BXU06_15530.
Step 8: 4-Amino-5-hydroxymethyl-2-methylpyrimidine diphosphate + 2-(2-Carboxy-4-methylthiazol-5-yl)ethyl phosphate <=> Thiamin monophosphate. 4-Amino-5-hydroxymethyl-2-methylpyrimidine diphosphate + 2-(2-Carboxy-4-methylthiazol-5-yl)ethyl phosphate <=> Thiamin monophosphate + Diphosphate + CO2 (R10712, EC 2.5.1.3). Catalysed by thiamine-phosphate pyrophosphorylase: BXU06_15525.
Step 9: Thiamin monophosphate <=> Thiamin diphosphate. ATP + Thiamin monophosphate <=> ADP + Thiamin diphosphate (R00617, EC 2.7.4.16). Catalysed by thiamine-monophosphate kinase: BXU06_09020.

Pyridoxal phosphate biosynthesis, erythrose-4P => pyridoxal-P (module M00124, partly present):
Step 1: D-Erythrose 4-phosphate <=> 4-Phospho-D-erythronate. Reaction R01825.
Step 2: 4-Phospho-D-erythronate <=> 2-Oxo-3-hydroxy-4-phosphobutanoate. Reaction R04210.
Step 3: 2-Oxo-3-hydroxy-4-phosphobutanoate <=> O-Phospho-4-hydroxy-L-threonine. O-Phospho-4-hydroxy-L-threonine + 2-Oxoglutarate <=> 2-Oxo-3-hydroxy-4-phosphobutanoate + L-Glutamate (R05085, EC 2.6.1.52). Catalysed by phosphoserine aminotransferase: BXU06_06570.
Step 4: O-Phospho-4-hydroxy-L-threonine <=> 2-Amino-3-oxo-4-phosphonooxybutyrate. O-Phospho-4-hydroxy-L-threonine + NAD+ <=> 2-Amino-3-oxo-4-phosphonooxybutyrate + NADH + H+ (R05681, EC 1.1.1.262). Catalysed by 4-hydroxythreonine-4-phosphate dehydrogenase: BXU06_00635.
Step 5: 2-Amino-3-oxo-4-phosphonooxybutyrate <=> 3-Amino-2-oxopropyl phosphate. 2-Amino-3-oxo-4-phosphonooxybutyrate <=> 3-Amino-2-oxopropyl phosphate + CO2 (R07406, EC 1.1.1.262). Catalysed by 4-hydroxythreonine-4-phosphate dehydrogenase: BXU06_00635.
Step 6: 3-Amino-2-oxopropyl phosphate <=> Pyridoxine phosphate. 3-Amino-2-oxopropyl phosphate + 1-Deoxy-D-xylulose 5-phosphate <=> Pyridoxine phosphate + Orthophosphate + 2 H2O (R05838, EC 2.6.99.2). Catalysed by pyridoxine 5-phosphate synthase: BXU06_04450.
Step 7: Pyridoxine phosphate <=> Pyridoxal phosphate. Pyridoxine phosphate + Oxygen <=> Hydrogen peroxide + Pyridoxal phosphate (R00278, EC 1.4.3.5). Catalysed by pyridoxamine 5'-phosphate oxidase: BXU06_07420.

Purine degradation, xanthine => urea (module M00546, partly present):
Step 1: Xanthine <=> Urate. Reaction R02103 (BXU06_13575, BXU06_13580), as in step 7 of module M00958.
Step 2: Urate <=> 5-Hydroxyisourate. Reaction R02106 or R09514.
Step 3: 5-Hydroxyisourate <=> 5-Hydroxy-2-oxo-4-ureido-2,5-dihydro-1H-imidazole-5-carboxylate. 5-Hydroxyisourate + H2O <=> 5-Hydroxy-2-oxo-4-ureido-2,5-dihydro-1H-imidazole-5-carboxylate (R06601, EC 3.5.2.17). Catalysed by 5-hydroxyisourate hydrolase: BXU06_12825.
Step 4: 5-Hydroxy-2-oxo-4-ureido-2,5-dihydro-1H-imidazole-5-carboxylate <=> (S)-Allantoin. 5-Hydroxy-2-oxo-4-ureido-2,5-dihydro-1H-imidazole-5-carboxylate <=> (S)-Allantoin + CO2 (R06604, EC 4.1.1.97). Catalysed by 2-oxo-4-hydroxy-4-carboxy-5-ureidoimidazoline decarboxylase: BXU06_12830.
Step 5: (S)-Allantoin <=> Allantoate. (S)-Allantoin + H2O <=> Allantoate (R02425, EC 3.5.2.5). Catalysed by allantoinase: BXU06_12810.
Step 6: Allantoate <=> Urea. Allantoate + H2O <=> (S)-Ureidoglycolate + Urea (R02422, EC 3.5.3.4). Catalysed by allantoicase: BXU06_12805.

Ornithine biosynthesis, glutamate => ornithine (module M00028, partly present):
Step 1: L-Glutamate <=> N-Acetyl-L-glutamate. Acetyl-CoA + L-Glutamate <=> CoA + N-Acetyl-L-glutamate (R00259, EC 2.3.1.1). Catalysed by glutamate N-acetyltransferase / amino-acid N-acetyltransferase: BXU06_01935; amino-acid N-acetyltransferase: BXU06_04140.
Step 2: N-Acetyl-L-glutamate <=> N-Acetyl-L-glutamate 5-phosphate. ATP + N-Acetyl-L-glutamate <=> ADP + N-Acetyl-L-glutamate 5-phosphate (R02649, EC 2.7.2.8). Catalysed by acetylglutamate kinase: BXU06_16350.
Step 3: N-Acetyl-L-glutamate 5-phosphate <=> N-Acetyl-L-glutamate 5-semialdehyde. N-Acetyl-L-glutamate 5-semialdehyde + Orthophosphate + NADP+ <=> N-Acetyl-L-glutamate 5-phosphate + NADPH + H+ (R03443, EC 1.2.1.38). Catalysed by N-acetyl-gamma-glutamyl-phosphate reductase: BXU06_02405.
Step 4: N-Acetyl-L-glutamate 5-semialdehyde <=> N-Acetylornithine. Reaction R02283.
Step 5: N-Acetylornithine <=> L-Ornithine. N-Acetylornithine + L-Glutamate <=> L-Ornithine + N-Acetyl-L-glutamate (R02282, EC 2.3.1.35). Catalysed by glutamate N-acetyltransferase / amino-acid N-acetyltransferase: BXU06_01935.

Pantothenate biosynthesis, valine/L-aspartate => pantothenate (module M00119, partly present):
Step 1: L-Valine <=> 3-Methyl-2-oxobutanoic acid. Reaction R01214 (BXU06_05545), as in step 5 of module M00019.
Step 2: 3-Methyl-2-oxobutanoic acid <=> 2-Dehydropantoate. 5,10-Methylenetetrahydrofolate + 3-Methyl-2-oxobutanoic acid + H2O <=> Tetrahydrofolate + 2-Dehydropantoate (R01226, EC 2.1.2.11). Catalysed by 3-methyl-2-oxobutanoate hydroxymethyltransferase: BXU06_08645.
Step 3: 2-Dehydropantoate <=> (R)-Pantoate. Reaction R02472.
Step 4: New starting compound: L-Aspartate <=> beta-Alanine. L-Aspartate <=> beta-Alanine + CO2 (R00489, EC 4.1.1.11). Catalysed by aspartate 1-decarboxylase: BXU06_08635.
Step 5: (R)-Pantoate + beta-Alanine <=> Pantothenate. ATP + (R)-Pantoate + beta-Alanine <=> AMP + Diphosphate + Pantothenate (R02473, EC 6.3.2.1). Catalysed by pantoate--beta-alanine ligase: BXU06_08640.

Denitrification, nitrate => nitrogen (module M00529, partly present):
Step 1: Nitrate <=> Nitrite. Reaction R00798 (BXU06_02425, BXU06_02430, BXU06_05660, BXU06_02440), as in step 1 of module M00531.
Step 2: Nitrite <=> Nitric oxide. Nitric oxide + H2O + Ferricytochrome c <=> Nitrite + Ferrocytochrome c + H+ (R00783, EC 1.7.2.1). Catalysed by nitrite reductase (NO-forming) / hydroxylamine reductase: BXU06_11135. Alternatively: Nitric oxide + H2O + Oxidized azurin <=> Nitrite + Reduced azurin + H+ (R00785, EC 1.7.2.1). Catalysed by nitrite reductase (NO-forming) / hydroxylamine reductase: BXU06_11135.
Step 3: Nitric oxide <=> Nitrous oxide. 2 Nitric oxide + 2 Ferrocytochrome c + 2 H+ <=> Nitrous oxide + 2 Ferricytochrome c + H2O (R00294, EC 1.7.2.5). Catalysed by nitric oxide reductase subunit B: BXU06_11105.
Step 4: Nitrous oxide <=> Nitrogen. Reaction R02804.

Betaine degradation, bacteria, betaine => pyruvate (module M00975, partly present):
Step 1: Betaine <=> N,N-Dimethylglycine. Reaction R13016.
Step 2: N,N-Dimethylglycine <=> Sarcosine. Reaction R01564 or R01565 or R13028.
Step 3: Sarcosine <=> Glycine. Sarcosine + H2O + Oxygen <=> Glycine + Formaldehyde + Hydrogen peroxide (R00610, EC 1.5.3.1). Catalysed by sarcosine oxidase, subunit alpha: BXU06_01855; sarcosine oxidase, subunit beta: BXU06_01845; sarcosine oxidase, subunit delta: BXU06_01850; sarcosine oxidase, subunit gamma: BXU06_01860. Alternatively: Sarcosine + Tetrahydrofolate + Oxygen <=> Glycine + 5,10-Methylenetetrahydrofolate + Hydrogen peroxide (R12967, EC 1.5.3.24). Catalysed by sarcosine oxidase, subunit alpha: BXU06_01855; sarcosine oxidase, subunit beta: BXU06_01845; sarcosine oxidase, subunit delta: BXU06_01850; sarcosine oxidase, subunit gamma: BXU06_01860.
Step 4: Glycine <=> L-Serine. Reaction R00945 (glyA), as in step 1 of module M00346.
Step 5: L-Serine <=> Pyruvate. L-Serine <=> Pyruvate + Ammonia (R00220, EC 4.3.1.17, 4.3.1.19). Catalysed by L-serine dehydratase: BXU06_13540; threonine dehydratase: BXU06_08670.

CDP-Abe biosynthesis, Glc-1P => CDP-Abe (module M01030, partly present):
Step 1: D-Glucose 1-phosphate <=> CDP-glucose. CTP + D-Glucose 1-phosphate <=> Diphosphate + CDP-glucose (R00956, EC 2.7.7.33). Catalysed by glucose-1-phosphate cytidylyltransferase: BXU06_09815.
Step 2: CDP-glucose <=> CDP-4-dehydro-6-deoxy-D-glucose. CDP-glucose <=> CDP-4-dehydro-6-deoxy-D-glucose + H2O (R02426, EC 4.2.1.45). Catalysed by CDP-glucose 4,6-dehydratase: BXU06_09810.
Step 3: CDP-4-dehydro-6-deoxy-D-glucose <=> CDP-4-dehydro-3,6-dideoxy-D-glucose. CDP-4-dehydro-3,6-dideoxy-D-glucose + NAD+ + H2O <=> CDP-4-dehydro-6-deoxy-D-glucose + NADH + H+ (R03391, EC 1.17.1.1). Catalysed by CDP-4-dehydro-6-deoxyglucose reductase, E3: BXU06_03375. Alternatively: CDP-4-dehydro-3,6-dideoxy-D-glucose + NADP+ + H2O <=> CDP-4-dehydro-6-deoxy-D-glucose + NADPH + H+ (R03392, EC 1.17.1.1). Catalysed by CDP-4-dehydro-6-deoxyglucose reductase, E3: BXU06_03375.
Step 4: CDP-4-dehydro-3,6-dideoxy-D-glucose <=> CDP-abequose. Reaction R08711.

GABA (gamma-Aminobutyrate) shunt (module M00027, partly present):
Step 1: L-Glutamate <=> 4-Aminobutanoate. Reaction R00261.
Step 2: 4-Aminobutanoate <=> Succinate semialdehyde. 4-Aminobutanoate + 2-Oxoglutarate <=> Succinate semialdehyde + L-Glutamate (R01648, EC 2.6.1.19). Catalysed by 4-aminobutyrate aminotransferase: BXU06_13565.
Step 3: Succinate semialdehyde <=> Succinate. Succinate semialdehyde + NAD+ + H2O <=> Succinate + NADH + H+ (R00713, EC 1.2.1.16, 1.2.1.24). Catalysed by succinate-semialdehyde dehydrogenase / glutarate-semialdehyde dehydrogenase: gabD (BXU06_01570), BXU06_13560; succinate-semialdehyde dehydrogenase: BXU06_11665. Alternatively: Succinate semialdehyde + NADP+ + H2O <=> Succinate + NADPH + H+ (R00714, EC 1.2.1.16, 1.2.1.79). Catalysed by succinate-semialdehyde dehydrogenase / glutarate-semialdehyde dehydrogenase: gabD, BXU06_13560; succinate-semialdehyde dehydrogenase: BXU06_11665.

Methionine degradation (module M00035, partly present):
Step 1: L-Methionine <=> S-Adenosyl-L-methionine. Orthophosphate + Diphosphate + S-Adenosyl-L-methionine <=> ATP + L-Methionine + H2O (R00177, EC 2.5.1.6). Catalysed by S-adenosylmethionine synthetase: BXU06_12210.
Step 2: S-Adenosyl-L-methionine <=> S-Adenosyl-L-homocysteine. S-Adenosyl-L-methionine + DNA cytosine <=> S-Adenosyl-L-homocysteine + 5-Methylcytosine in DNA (R04858, EC 2.1.1.37). Catalysed by DNA (cytosine-5)-methyltransferase 1: BXU06_03910, BXU06_10360, BXU06_12545.
Step 3: S-Adenosyl-L-homocysteine <=> L-Homocysteine. S-Adenosyl-L-homocysteine + H2O <=> Adenosine + L-Homocysteine (R00192, EC 3.13.2.1). Catalysed by adenosylhomocysteinase: BXU06_12205.
Step 4: L-Serine + L-Homocysteine <=> L-Cystathionine. Reaction R01290.

Polyamine biosynthesis, arginine => agmatine => putrescine => spermidine (module M00133, partly present):
Step 1: L-Arginine <=> Agmatine. L-Arginine <=> Agmatine + CO2 (R00566, EC 4.1.1.19). Catalysed by arginine decarboxylase: BXU06_05325, BXU06_05390.
Step 2: Agmatine <=> Putrescine. Agmatine + H2O <=> Putrescine + Urea (R01157, EC 3.5.3.11). Catalysed by agmatinase: BXU06_01810.
Step 3: New starting compound: S-Adenosyl-L-methionine <=> S-Adenosylmethioninamine. Reaction R00178.
Step 4: S-Adenosylmethioninamine + Putrescine <=> Spermidine. S-Adenosylmethioninamine + Putrescine <=> 5'-Methylthioadenosine + Spermidine (R01920, EC 2.5.1.16). Catalysed by spermidine synthase: BXU06_11640.

C1-unit interconversion, prokaryotes (module M00140, partly present):
Step 1: Tetrahydrofolate <=> 5,10-Methylenetetrahydrofolate. Reaction R00945 (glyA), as in step 1 of module M00346.
Step 2: 5,10-Methylenetetrahydrofolate <=> 5,10-Methenyltetrahydrofolate. 5,10-Methylenetetrahydrofolate + NADP+ <=> 5,10-Methenyltetrahydrofolate + NADPH (R01220, EC 1.5.1.5). Catalysed by methylenetetrahydrofolate dehydrogenase (NADP+) / methenyltetrahydrofolate cyclohydrolase: BXU06_10405.
Step 3: 5,10-Methenyltetrahydrofolate <=> 10-Formyltetrahydrofolate. 5,10-Methenyltetrahydrofolate + H2O <=> 10-Formyltetrahydrofolate + H+ (R01655, EC 3.5.4.9). Catalysed by methylenetetrahydrofolate dehydrogenase (NADP+) / methenyltetrahydrofolate cyclohydrolase: BXU06_10405.
Step 4: 10-Formyltetrahydrofolate <=> Tetrahydrofolate. Reaction R00943.

Assimilatory sulfate reduction, sulfate => H2S (module M00176, partly present):
Step 1: Sulfate <=> Adenylyl sulfate. ATP + Sulfate <=> Diphosphate + Adenylyl sulfate (R00529, EC 2.7.7.4). Catalysed by sulfate adenylyltransferase subunit 1: BXU06_08475; sulfate adenylyltransferase subunit 2: BXU06_08470.
Step 2: Adenylyl sulfate <=> 3'-Phosphoadenylyl sulfate. Reaction R00509.
Step 3: 3'-Phosphoadenylyl sulfate <=> Sulfite. Thioredoxin + 3'-Phosphoadenylyl sulfate <=> Thioredoxin disulfide + Sulfite + Adenosine 3',5'-bisphosphate (R02021, EC 1.8.4.8). Catalysed by phosphoadenosine phosphosulfate reductase: BXU06_11080.
Step 4: Sulfite <=> Hydrogen sulfide. Hydrogen sulfide + 3 NADP+ + 3 H2O <=> Sulfite + 3 NADPH + 3 H+ (R00858, EC 1.8.1.2). Catalysed by sulfite reductase (NADPH) flavoprotein alpha-component: BXU06_06855; sulfite reductase (NADPH) hemoprotein beta-component: BXU06_11075.

Isoleucine biosynthesis, pyruvate => 2-oxobutanoate (module M00535, partly present):
Step 1: Pyruvate <=> (R)-2-Methylmalate. Reaction R07399.
Step 2: (R)-2-Methylmalate <=> 2-Methylmaleate. (R)-2-Methylmalate <=> 2-Methylmaleate + H2O (R03896, EC 4.2.1.35). Catalysed by 3-isopropylmalate/(R)-2-methylmalate dehydratase large subunit: BXU06_05215; 3-isopropylmalate/(R)-2-methylmalate dehydratase small subunit: BXU06_05220.
Step 3: 2-Methylmaleate <=> D-erythro-3-Methylmalate. 2-Methylmaleate + H2O <=> D-erythro-3-Methylmalate (R03898, EC 4.2.1.35). Catalysed by 3-isopropylmalate/(R)-2-methylmalate dehydratase large subunit: BXU06_05215; 3-isopropylmalate/(R)-2-methylmalate dehydratase small subunit: BXU06_05220.
Step 4: D-erythro-3-Methylmalate <=> 2-Oxobutanoate. 2-Oxobutanoate + CO2 + NADH + H+ <=> D-erythro-3-Methylmalate + NAD+ (R00994, EC 1.1.1.85). Catalysed by 3-isopropylmalate dehydrogenase: BXU06_05225.

Thiamine salvage pathway, HMP/HET => TMP (module M00899, partly present):
Step 1: 5-(2-Hydroxyethyl)-4-methylthiazole <=> 4-Methyl-5-(2-phosphooxyethyl)thiazole. Reaction R04448.
Step 2: New starting compound: 4-Amino-5-hydroxymethyl-2-methylpyrimidine <=> 4-Amino-2-methyl-5-(phosphooxymethyl)pyrimidine. ATP + 4-Amino-5-hydroxymethyl-2-methylpyrimidine <=> ADP + 4-Amino-2-methyl-5-(phosphooxymethyl)pyrimidine (R03471, EC 2.7.1.49). Catalysed by hydroxymethylpyrimidine/phosphomethylpyrimidine kinase: BXU06_15530.
Step 3: 4-Amino-2-methyl-5-(phosphooxymethyl)pyrimidine <=> 4-Amino-5-hydroxymethyl-2-methylpyrimidine diphosphate. Reaction R04509 (BXU06_15530), as in step 7 of module M00127.
Step 4: 4-Amino-5-hydroxymethyl-2-methylpyrimidine diphosphate + 4-Methyl-5-(2-phosphooxyethyl)thiazole <=> Thiamin monophosphate. 4-Amino-5-hydroxymethyl-2-methylpyrimidine diphosphate + 4-Methyl-5-(2-phosphooxyethyl)thiazole <=> Diphosphate + Thiamin monophosphate (R03223, EC 2.5.1.3). Catalysed by thiamine-phosphate pyrophosphorylase: BXU06_15525.

C10-C20 isoprenoid biosynthesis, bacteria (module M00364, partly present):
Step 1: Dimethylallyl diphosphate + Isopentenyl diphosphate <=> Geranyl diphosphate. Dimethylallyl diphosphate + Isopentenyl diphosphate <=> Diphosphate + Geranyl diphosphate (R01658, EC 2.5.1.1). Catalysed by farnesyl diphosphate synthase: BXU06_07865.
Step 2: Geranyl diphosphate + Isopentenyl diphosphate <=> trans,trans-Farnesyl diphosphate. Geranyl diphosphate + Isopentenyl diphosphate <=> Diphosphate + trans,trans-Farnesyl diphosphate (R02003, EC 2.5.1.10). Catalysed by farnesyl diphosphate synthase: BXU06_07865.
Step 3: trans,trans-Farnesyl diphosphate + Isopentenyl diphosphate <=> Geranylgeranyl diphosphate. Reaction R02061.

UDP-Glc biosynthesis, Glc => UDP-Glc (module M00549, partly present):
Step 1: alpha-D-Glucose <=> alpha-D-Glucose 6-phosphate. Reaction R01786 or R02189.
Step 2: alpha-D-Glucose 6-phosphate <=> D-Glucose 1-phosphate. D-Glucose 1-phosphate <=> alpha-D-Glucose 6-phosphate (R00959, EC 5.4.2.2). Catalysed by phosphomannomutase / phosphoglucomutase: BXU06_07990.
Step 3: D-Glucose 1-phosphate <=> UDP-glucose. UTP + D-Glucose 1-phosphate <=> Diphosphate + UDP-glucose (R00289, EC 2.7.7.9). Catalysed by UTP--glucose-1-phosphate uridylyltransferase: BXU06_03340.

GDP-DDmanHep biosynthesis, sedoheptulose-7P => GDP-DDmanHep (module M01028, partly present):
Step 1: Sedoheptulose 7-phosphate <=> D-glycero-alpha-D-manno-Heptose 7-phosphate (R09769, EC 5.3.1.28). Catalysed by D-sedoheptulose 7-phosphate isomerase: BXU06_14865.
Step 2: D-glycero-alpha-D-manno-Heptose 7-phosphate <=> D-glycero-alpha-D-manno-Heptose 1,7-bisphosphate. Reaction R09770.
Step 3: D-glycero-alpha-D-manno-Heptose 1,7-bisphosphate <=> D-glycero-alpha-D-manno-Heptose 1-phosphate. D-glycero-alpha-D-manno-Heptose 1,7-bisphosphate + H2O <=> D-glycero-alpha-D-manno-Heptose 1-phosphate + Orthophosphate (R09771, EC 3.1.3.83). Catalysed by D-glycero-D-manno-heptose 1,7-bisphosphate phosphatase: BXU06_08280.
Step 4: D-glycero-alpha-D-manno-Heptose 1-phosphate <=> GDP-D-glycero-alpha-D-manno-heptose. Reaction R09772.

Dimethylsulfoniopropionate (DMSP) degradation, demethylation pathway, DMSP => methanethiol (module M00990, partly present):
Step 1: S,S-Dimethyl-beta-propiothetin <=> 3-(Methylthio)propanoate. Reaction R10333.
Step 2: 3-(Methylthio)propanoate <=> 3-(Methylthio)propanoyl-CoA. ATP + 3-(Methylthio)propanoate + CoA <=> AMP + Diphosphate + 3-(Methylthio)propanoyl-CoA (R10820, EC 6.2.1.44). Catalysed by 3-(methylthio)propionyl---CoA ligase: BXU06_01240.
Step 3: 3-(Methylthio)propanoyl-CoA <=> 3-(Methylthio)acryloyl-CoA. 3-(Methylthio)propanoyl-CoA + Acceptor <=> 3-(Methylthio)acryloyl-CoA + Reduced acceptor (R11130, EC 1.3.99.41). Catalysed by 3-(methylsulfanyl)propanoyl-CoA dehydrogenase: BXU06_01245, BXU06_07545, BXU06_11420.
Step 4: 3-(Methylthio)acryloyl-CoA <=> Methanethiol + Acetaldehyde. Reaction R10936.

Further reactions:
* (25R)-3alpha,7alpha,12alpha-Trihydroxy-5beta-cholestan-26-oyl-CoA <=> (25S)-3alpha,7alpha,12alpha-Trihydroxy-5beta-cholestan-26-oyl-CoA (R08734, EC 5.1.99.4). Catalysed by alpha-methylacyl-CoA racemase: BXU06_12085.
* (25R)-3alpha,7alpha-Dihydroxy-5beta-cholestanoyl-CoA <=> (25S)-3alpha,7alpha-Dihydroxy-5beta-cholestanoyl-CoA (R08739, EC 5.1.99.4). Catalysed by alpha-methylacyl-CoA racemase: BXU06_12085.
* 3-Hydroxypropionyl-CoA <=> Propenoyl-CoA. 3-Hydroxypropionyl-CoA <=> Propenoyl-CoA + H2O (R03045, EC 4.2.1.17). Catalysed by enoyl-CoA hydratase: BXU06_01510.
* Propenoyl-CoA <=> Propanoyl-CoA. Propanoyl-CoA + NADP+ <=> Propenoyl-CoA + NADPH + H+ (R00919, EC 1.3.1.-). Catalysed by acrylyl-CoA reductase (NADPH): BXU06_14650.
* 3-Oxo-OPC8-CoA <=> OPC6-CoA. OPC6-CoA + Acetyl-CoA <=> CoA + 3-Oxo-OPC8-CoA (R07891, EC 2.3.1.16). Catalysed by acetyl-CoA acyltransferase: BXU06_07655.
* 3-Oxo-OPC6-CoA <=> OPC4-CoA. OPC4-CoA + Acetyl-CoA <=> CoA + 3-Oxo-OPC6-CoA (R07895, EC 2.3.1.16). Catalysed by acetyl-CoA acyltransferase: BXU06_07655.
* 3-Oxo-OPC4-CoA <=> (+)-7-Isojasmonic acid CoA. (+)-7-Isojasmonic acid CoA + Acetyl-CoA <=> CoA + 3-Oxo-OPC4-CoA (R07899, EC 2.3.1.16). Catalysed by acetyl-CoA acyltransferase: BXU06_07655.
* 2-Oxoglutarate + Acetyl-CoA <=> (R)-2-Hydroxybutane-1,2,4-tricarboxylate. Acetyl-CoA + H2O + 2-Oxoglutarate <=> (R)-2-Hydroxybutane-1,2,4-tricarboxylate + CoA (R00271, EC 2.3.3.14). Catalysed by homocitrate synthase NifV: BXU06_12020.
